Shewanella_putrefaciens_CN-32_SEED_model (yw595/SEED): Reactions with no subsystem (part 3 of 4)
Organism: Shewanella putrefaciens
615 reactions and 303 genes.

296. CDP-diacylglycerol synthetase (n-C14:0) (rxn08307), EC 2.7.7.41
   CTP + 1,2-ditetradecanoyl-sn-glycerol 3-phosphate ⇌ PPi + CDP-1,2-ditetradecanoylglycerol  (cytosol)
   Genes: peg.1230

297. Phosphatidylserine syntase (n-C14:0) (rxn09206), EC 2.7.8.8
   L-Serine + CDP-1,2-ditetradecanoylglycerol → CMP + H+ + phosphatidylserine ditetradecanoyl  (cytosol)
   Genes: (peg.1852) or (peg.932)

298. Phosphatidylserine decarboxylase (n-C14:0) (rxn09198), EC 4.1.1.65
   2 H+ + phosphatidylserine ditetradecanoyl ⇌ CO2 + phosphatidylethanolamine ditetradecanoyl  (cytosol)
   Genes: peg.3031

299. Phospholipase A2 (phosphatidylethanolamine, n-C14:0) (periplasm) (rxn09152), EC 3.1.1.4
   H2O + phosphatidylethanolamine ditetradecanoyl ⇌ H+ + Myristic acid + 1-Acyl-sn-glycero-3-phosphoethanolamine tetradecanoyl  (cytosol)
   Genes: peg.2804

300. Phospholipase A1 (phosphatidate, n-C14:0) (periplasm) (rxn09124), EC 3.1.1.32
   H2O + 1,2-ditetradecanoyl-sn-glycerol 3-phosphate ⇌ H+ + Myristic acid + 2-tetradecanoyl-sn-glycerol 3-phosphate  (cytosol)
   Genes: peg.2804

301. Phospholipase A1 (phosphatidylethanolamine, n-C14:0) (periplasm) (rxn09131), EC 3.1.1.32
   H2O + phosphatidylethanolamine ditetradecanoyl ⇌ H+ + Myristic acid + 2-Acyl-sn-glycero-3-phosphoethanolamine tetradecanoyl  (cytosol)
   Genes: peg.2804

302. Phospholipase A1 (phosphatidylglycerol, n-C14:0) (periplasm) (rxn09138), EC 3.1.1.32
   H2O + Phosphatidylglycerol ditetradecanoyl ⇌ H+ + Myristic acid + 2-Acyl-sn-glycero-3-phosphoglycerol tetradecanoyl  (cytosol)
   Genes: peg.2804

303. Lysophospholipase L1 (2-acylglycerophosphotidate, n-C14:0) (periplasm) (rxn08797), EC 3.1.1.5
   H2O + 1-tetradecanoyl-sn-glycerol 3-phosphate ⇌ H+ + Glycerol-3-phosphate + Myristic acid  (cytosol)
   Genes: peg.3620

304. Lysophospholipase L1 (2-acylglycerophosphotidate, n-C14:1) (periplasm) (rxn08798), EC 3.1.1.5
   H2O + 1-tetradec-7-enoyl-sn-glycerol 3-phosphate ⇌ H+ + Glycerol-3-phosphate + tetradecenoate  (cytosol)
   Genes: peg.3620

305. glycerol-3-phosphate acyltransferase (C16:1) (rxn08550), EC 2.3.1.15
   Glycerol-3-phosphate + Hexadecenoyl-ACP → ACP + 1-hexadec-9-enoyl-sn-glycerol 3-phosphate  (cytosol)
   Genes: (peg.1000 and peg.1439) or (peg.3494)

306. 1-hexadec-7-enoyl-sn-glycerol 3-phosphate O-acyltransferase (n-C16:1) (rxn08087), EC 2.3.1.51
   Hexadecenoyl-ACP + 1-hexadec-9-enoyl-sn-glycerol 3-phosphate → ACP + 1,2-dihexadec-9-enoyl-sn-glycerol 3-phosphate  (cytosol)
   Genes: (peg.3050) or (peg.3268)

307. diacylglycerol kinase (n-C16:1) (rxn08298), EC 2.7.1.107
   ATP + 1,2-Diacyl-sn-glycerol dihexadec-9-enoyl ⇌ ADP + 1,2-dihexadec-9-enoyl-sn-glycerol 3-phosphate  (cytosol)
   Genes: (peg.1596) or (peg.1813)

308. CDP-diacylglycerol synthetase (n-C16:1) (rxn08310), EC 2.7.7.41
   CTP + 1,2-dihexadec-9-enoyl-sn-glycerol 3-phosphate ⇌ PPi + CDP-1,2-dihexadec-9-enoylglycerol  (cytosol)
   Genes: peg.1230

309. Phosphatidylserine syntase (n-C16:1) (rxn09209), EC 2.7.8.8
   L-Serine + CDP-1,2-dihexadec-9-enoylglycerol → CMP + H+ + phosphatidylserine dihexadec-9-enoyl  (cytosol)
   Genes: (peg.1852) or (peg.932)

310. Phosphatidylserine decarboxylase (n-C16:1) (rxn09201), EC 4.1.1.65
   2 H+ + phosphatidylserine dihexadec-9-enoyl ⇌ CO2 + phosphatidylethanolamine dihexadec-9enoyl  (cytosol)
   Genes: peg.3031

311. Phospholipase A2 (phosphatidylethanolamine, n-C16:1) (periplasm) (rxn09155), EC 3.1.1.4
   H2O + phosphatidylethanolamine dihexadec-9enoyl ⇌ H+ + hexadecenoate + 1-Acyl-sn-glycero-3-phosphoethanolamine hexadec-9-enoyl  (cytosol)
   Genes: peg.2804

312. Lysophospholipase L2 (2-acylglycerophosphotidate, n-C16:1) (rxn08821), EC 3.1.1.5
   H2O + 2-hexadec-9-enoyl-sn-glycerol 3-phosphate ⇌ H+ + Glycerol-3-phosphate + hexadecenoate  (cytosol)
   Genes: peg.3620

313. Phosphatidylglycerol synthase (n-C14:1) (rxn09110), EC 2.7.8.5
   Glycerol-3-phosphate + CDP-1,2-ditetradec-7-enoylglycerol ⇌ CMP + Phosphatidylglycerophosphate ditetradec-7-enoyl  (cytosol)
   Genes: peg.1495

314. phosphatidylglycerol phosphate phosphatase (n-C14:1) (rxn09103), EC 3.1.3.27
   H2O + Phosphatidylglycerophosphate ditetradec-7-enoyl → Phosphate + H+ + Phosphatidylglycerol ditetradec-7-enoyl  (cytosol)
   Genes: peg.2555

315. Phospholipase A1 (phosphatidylglycerol, n-C14:1) (periplasm) (rxn09139), EC 3.1.1.32
   H2O + Phosphatidylglycerol ditetradec-7-enoyl ⇌ H+ + tetradecenoate + 2-Acyl-sn-glycero-3-phosphoglycerol tetradec-7-enoyl  (cytosol)
   Genes: peg.2804

316. Phospholipase A2 (phosphatidylethanolamine, n-C14:1) (periplasm) (rxn09153), EC 3.1.1.4
   H2O + phosphatidylethanolamine ditetradec-7-enoyl ⇌ H+ + tetradecenoate + 1-Acyl-sn-glycero-3-phosphoethanolamine tetradec-7-enoyl  (cytosol)
   Genes: peg.2804

317. Phospholipase A2 (phosphatidylglycerol, n-C14:1) (periplasm) (rxn09160), EC 3.1.1.4
   H2O + Phosphatidylglycerol ditetradec-7-enoyl ⇌ H+ + tetradecenoate + 1-Acyl-sn-glycero-3-phosphoglycerol tetradec-7-enoyl  (cytosol)
   Genes: peg.2804

318. glycerol-3-phosphate acyltransferase (C18:1) (rxn08552), EC 2.3.1.15
   Glycerol-3-phosphate + Octadecenoyl-ACP → ACP + 1-octadec-11-enoyl-sn-glycerol 3-phosphate  (cytosol)
   Genes: (peg.1000 and peg.1439) or (peg.3494)

319. 1-octadec-7-enoyl-sn-glycerol 3-phosphate O-acyltransferase (n-C18:1) (rxn08089), EC 2.3.1.51
   Octadecenoyl-ACP + 1-octadec-11-enoyl-sn-glycerol 3-phosphate → ACP + 1,2-dioctadec-11-enoyl-sn-glycerol 3-phosphate  (cytosol)
   Genes: (peg.3050) or (peg.3268)

320. CDP-diacylglycerol synthetase (n-C18:1) (rxn08312), EC 2.7.7.41
   CTP + 1,2-dioctadec-11-enoyl-sn-glycerol 3-phosphate ⇌ PPi + CDP-1,2-dioctadec-11-enoylglycerol  (cytosol)
   Genes: peg.1230

321. Phosphatidylserine syntase (n-C18:1) (rxn09211), EC 2.7.8.8
   L-Serine + CDP-1,2-dioctadec-11-enoylglycerol → CMP + H+ + phosphatidylserine dioctadec-11-enoyl  (cytosol)
   Genes: (peg.1852) or (peg.932)

322. Phosphatidylserine decarboxylase (n-C18:1) (rxn09203), EC 4.1.1.65
   2 H+ + phosphatidylserine dioctadec-11-enoyl ⇌ CO2 + phosphatidylethanolamine dioctadec-11-enoyl  (cytosol)
   Genes: peg.3031

323. Phospholipase A1 (phosphatidylethanolamine, n-C18:1) (periplasm) (rxn09136), EC 3.1.1.32
   H2O + phosphatidylethanolamine dioctadec-11-enoyl ⇌ H+ + octadecenoate + 2-Acyl-sn-glycero-3-phosphoethanolamine octadec-11-enoyl  (cytosol)
   Genes: peg.2804

324. Phospholipase A1 (phosphatidate, n-C18:1) (periplasm) (rxn09129), EC 3.1.1.32
   H2O + 1,2-dioctadec-11-enoyl-sn-glycerol 3-phosphate ⇌ H+ + octadecenoate + 2-octadec-11-enoyl-sn-glycerol 3-phosphate  (cytosol)
   Genes: peg.2804

325. diacylglycerol kinase (n-C18:1) (rxn08300), EC 2.7.1.107
   ATP + 1,2-Diacyl-sn-glycerol dioctadec-11-enoyl ⇌ ADP + 1,2-dioctadec-11-enoyl-sn-glycerol 3-phosphate  (cytosol)
   Genes: (peg.1596) or (peg.1813)

326. fatty-acid--CoA ligase (hexadecenoate), peroxisomal (rxn09450), EC 6.2.1.3
   ATP + CoA + H+ + hexadecenoate → PPi + AMP + Hexadecenoyl-CoA  (cytosol)
   Genes: (peg.1321) or (peg.1531) or (peg.1608) or (peg.2416) or (peg.3358) or (peg.61) or (peg.877)

327. Phospholipase A2 (phosphatidate, n-C16:1) (periplasm) (rxn09148), EC 3.1.1.4
   H2O + 1,2-dihexadec-9-enoyl-sn-glycerol 3-phosphate ⇌ H+ + hexadecenoate + 1-hexadec-9-enoyl-sn-glycerol 3-phosphate  (cytosol)
   Genes: peg.2804

328. Phospholipase A2 (phosphatidylglycerol, n-C16:1) (periplasm) (rxn09162), EC 3.1.1.4
   H2O + Phosphatidylglycerol dihexadec-9-enoyl ⇌ H+ + hexadecenoate + 1-Acyl-sn-glycero-3-phosphoglycerol hexadec-9-enoyl  (cytosol)
   Genes: peg.2804

329. Lysophospholipase L2 (2-acylglycerophosphoglycerol, n-C14:0) (rxn08846), EC 3.1.1.5
   H2O + 2-Acyl-sn-glycero-3-phosphoglycerol tetradecanoyl ⇌ H+ + Glycerophosphoglycerol + Myristic acid  (cytosol)
   Genes: peg.3620

330. Lysophospholipase L2 (2-acylglycerophosphoglycerol, n-C16:0) (rxn08848), EC 3.1.1.5
   H2O + 2-Acyl-sn-glycero-3-phosphoglycerol hexadecanoyl ⇌ H+ + Palmitate + Glycerophosphoglycerol  (cytosol)
   Genes: peg.3620

331. Phospholipase A1 (phosphatidate, n-C16:0) (periplasm) (rxn09126), EC 3.1.1.32
   H2O + 1,2-dihexadecanoyl-sn-glycerol 3-phosphate ⇌ H+ + Palmitate + 2-hexadecanoyl-sn-glycerol 3-phosphate  (cytosol)
   Genes: peg.2804

332. Tetradecanoate transport via proton symport (rxn10163)
   H+ [extracellular] + Myristic acid [extracellular] ⇌ H+ [cytosol] + Myristic acid [cytosol]
   Genes: (peg.2272) or (peg.422)

333. diacylglycerol kinase (n-C14:0) (rxn08295), EC 2.7.1.107
   ATP + 1,2-Diacyl-sn-glycerol ditetradecanoyl ⇌ ADP + 1,2-ditetradecanoyl-sn-glycerol 3-phosphate  (cytosol)
   Genes: (peg.1596) or (peg.1813)

334. Phospholipase A2 (phosphatidylglycerol, n-C12:0) (periplasm) (rxn09158), EC 3.1.1.4
   H2O + Phosphatidylglycerol didodecanoyl ⇌ H+ + ddca + 1-Acyl-sn-glycero-3-phosphoglycerol dodecanoyl  (cytosol)
   Genes: peg.2804

335. 1-tetradec-7-enoyl-sn-glycerol 3-phosphate O-acyltransferase (n-C14:1) (rxn08085), EC 2.3.1.51
   Tetradecenoyl-ACP + 1-tetradec-7-enoyl-sn-glycerol 3-phosphate → ACP + 1,2-ditetradec-7-enoyl-sn-glycerol 3-phosphate  (cytosol)
   Genes: (peg.3050) or (peg.3268)

336. diacylglycerol kinase (n-C14:1) (rxn08296), EC 2.7.1.107
   ATP + 1,2-Diacyl-sn-glycerol ditetradec-7-enoyl ⇌ ADP + 1,2-ditetradec-7-enoyl-sn-glycerol 3-phosphate  (cytosol)
   Genes: (peg.1596) or (peg.1813)

337. CDP-diacylglycerol synthetase (n-C14:1) (rxn08308), EC 2.7.7.41
   CTP + 1,2-ditetradec-7-enoyl-sn-glycerol 3-phosphate ⇌ PPi + CDP-1,2-ditetradec-7-enoylglycerol  (cytosol)
   Genes: peg.1230

338. Phosphatidylserine syntase (n-C14:1) (rxn09207), EC 2.7.8.8
   L-Serine + CDP-1,2-ditetradec-7-enoylglycerol → CMP + H+ + phosphatidylserine ditetradec-7-enoyl  (cytosol)
   Genes: (peg.1852) or (peg.932)

339. Phosphatidylserine decarboxylase (n-C14:1) (rxn09199), EC 4.1.1.65
   2 H+ + phosphatidylserine ditetradec-7-enoyl ⇌ CO2 + phosphatidylethanolamine ditetradec-7-enoyl  (cytosol)
   Genes: peg.3031

340. palmitoyl-1-acylglycerol-3-phosphate O-acyltransferase (rxn10211), EC 2.3.1.51
   Palmitoyl-CoA + 1-hexadecanoyl-sn-glycerol 3-phosphate → CoA + 1,2-dihexadecanoyl-sn-glycerol 3-phosphate  (cytosol)
   Genes: (peg.3050) or (peg.3268)

341. diacylglycerol kinase (n-C16:0) (rxn08297), EC 2.7.1.107
   ATP + 1,2-Diacyl-sn-glycerol dihexadecanoyl ⇌ ADP + 1,2-dihexadecanoyl-sn-glycerol 3-phosphate  (cytosol)
   Genes: (peg.1596) or (peg.1813)

342. CDP-diacylglycerol synthetase (n-C16:0) (rxn08309), EC 2.7.7.41
   CTP + 1,2-dihexadecanoyl-sn-glycerol 3-phosphate ⇌ PPi + CDP-1,2-dihexadecanoylglycerol  (cytosol)
   Genes: peg.1230

343. Phosphatidylserine syntase (n-C16:0) (rxn09208), EC 2.7.8.8
   L-Serine + CDP-1,2-dihexadecanoylglycerol → CMP + H+ + phosphatidylserine dihexadecanoyl  (cytosol)
   Genes: (peg.1852) or (peg.932)

344. Phosphatidylserine decarboxylase (n-C16:0) (rxn09200), EC 4.1.1.65
   2 H+ + phosphatidylserine dihexadecanoyl ⇌ CO2 + phosphatidylethanolamine dihexadecanoyl  (cytosol)
   Genes: peg.3031

345. 1-hexadecanoyl-sn-glycerol 3-phosphate O-acyltransferase (n-C16:0) (rxn08086), EC 2.3.1.51
   Palmitoyl-ACP + 1-hexadecanoyl-sn-glycerol 3-phosphate → ACP + 1,2-dihexadecanoyl-sn-glycerol 3-phosphate  (cytosol)
   Genes: (peg.3050) or (peg.3268)

346. 1-tetradecanoyl-sn-glycerol 3-phosphate O-acyltransferase (n-C14:0) (rxn08084), EC 2.3.1.51
   Myristoyl-ACP + 1-tetradecanoyl-sn-glycerol 3-phosphate → ACP + 1,2-ditetradecanoyl-sn-glycerol 3-phosphate  (cytosol)
   Genes: (peg.3050) or (peg.3268)

347. 4-methyl-3-oxo-hexanoyl-ACP:NADP+ oxidoreductase (rxn05360), EC 1.1.1.0
   NADPH + H+ + 4-methyl-3-oxo-hexanoyl-ACP ⇌ NADP + 4-methyl-3-hydroxy-hexanoyl-ACP  (cytosol)
   Genes: (peg.1442) or (peg.2417)

348. 4-methyl-3-hydroxy-hexanoyl-ACP hydro-lyase (rxn05361), EC 4.2.1.0
   4-methyl-3-hydroxy-hexanoyl-ACP ⇌ H2O + 4-methyl-trans-hex-2-enoyl-ACP  (cytosol)
   Genes: peg.1236

349. 4-methyl-trans-hex-2-enoyl-ACP:NADP+ oxidoreductase (A-specific) (rxn05362), EC 1.3.1.0
   NADPH + H+ + 4-methyl-trans-hex-2-enoyl-ACP → NADP + 4-methyl-hexanoyl-ACP  (cytosol)
   Genes: GAPFILLING

350. 4-methyl-hexanoyl-ACP:malonyl-[acyl-carrier-protein] C-acyltransferase (decarboxylating) (rxn05363), EC 2.3.1.0
   H+ + Malonyl-acyl-carrierprotein- + 4-methyl-hexanoyl-ACP → CO2 + ACP + 6-methyl-3-oxo-octanoyl-ACP  (cytosol)
   Genes: (peg.1319 and peg.1444) or (peg.1440 and peg.1444)

351. 6-methyl-3-oxo-octanoyl-ACP:NADP+ oxidoreductase (rxn05364), EC 1.1.1.0
   NADPH + H+ + 6-methyl-3-oxo-octanoyl-ACP ⇌ NADP + 6-methyl-3-hydroxy-octanoyl-ACP  (cytosol)
   Genes: (peg.1442) or (peg.2417)

352. 6-methyl-3-hydroxy-octanoyl-ACP hydro-lyase (rxn05365), EC 4.2.1.0
   6-methyl-3-hydroxy-octanoyl-ACP ⇌ H2O + 6-methyl-trans-oct-2-enoyl-ACP  (cytosol)
   Genes: peg.1236

353. 6-methyl-trans-oct-2-enoyl-ACP:NADP+ oxidoreductase (A-specific) (rxn05366), EC 1.3.1.0
   NADPH + H+ + 6-methyl-trans-oct-2-enoyl-ACP → NADP + 6-methyl-octanoyl-ACP  (cytosol)
   Genes: GAPFILLING

354. 6-methyl-octanoyl-ACP:malonyl-[acyl-carrier-protein] C-acyltransferase (decarboxylating) (rxn05367), EC 2.3.1.0
   H+ + Malonyl-acyl-carrierprotein- + 6-methyl-octanoyl-ACP → CO2 + ACP + 8-methyl-3-oxo-decanoyl-ACP  (cytosol)
   Genes: (peg.1319 and peg.1444) or (peg.1440 and peg.1444)

355. 8-methyl-3-oxo-decanoyl-ACP:NADP+ oxidoreductase (rxn05368), EC 1.1.1.0
   NADPH + H+ + 8-methyl-3-oxo-decanoyl-ACP ⇌ NADP + 8-methyl-3-hydroxy-decanoyl-ACP  (cytosol)
   Genes: (peg.1442) or (peg.2417)

356. 8-methyl-3-hydroxy-decanoyl-ACP hydro-lyase (rxn05369), EC 4.2.1.0
   8-methyl-3-hydroxy-decanoyl-ACP ⇌ H2O + 8-methyl-trans-dec-2-enoyl-ACP  (cytosol)
   Genes: peg.1236

357. 8-methyl-trans-dec-2-enoyl-ACP:NADP+ oxidoreductase (A-specific) (rxn05370), EC 1.3.1.0
   NADPH + H+ + 8-methyl-trans-dec-2-enoyl-ACP → NADP + 8-methyl-decanoyl-ACP  (cytosol)
   Genes: GAPFILLING

358. 8-methyl-decanoyl-ACP:malonyl-[acyl-carrier-protein] C-acyltransferase (decarboxylating) (rxn05371), EC 2.3.1.0
   H+ + Malonyl-acyl-carrierprotein- + 8-methyl-decanoyl-ACP → CO2 + ACP + 10-methyl-3-oxo-dodecanoyl-ACP  (cytosol)
   Genes: (peg.1319 and peg.1444) or (peg.1440 and peg.1444)

359. 10-methyl-3-oxo-dodecanoyl-ACP:NADP+ oxidoreductase (rxn05372), EC 1.1.1.0
   NADPH + H+ + 10-methyl-3-oxo-dodecanoyl-ACP ⇌ NADP + 10-methyl-3-hydroxy-dodecanoyl-ACP  (cytosol)
   Genes: (peg.1442) or (peg.2417)

360. 10-methyl-3-hydroxy-dodecanoyl-ACP hydro-lyase (rxn05373), EC 4.2.1.0
   10-methyl-3-hydroxy-dodecanoyl-ACP ⇌ H2O + 10-methyl-trans-dodec-2-enoyl-ACP  (cytosol)
   Genes: peg.1236

361. 10-methyl-trans-dodec-2-enoyl-ACP:NADP+ oxidoreductase (A-specific) (rxn05374), EC 1.3.1.0
   NADPH + H+ + 10-methyl-trans-dodec-2-enoyl-ACP → NADP + 10-methyl-dodecanoyl-ACP  (cytosol)
   Genes: GAPFILLING

362. 10-methyl-dodecanoyl-ACP:malonyl-[acyl-carrier-protein] C-acyltransferase (decarboxylating) (rxn05375), EC 2.3.1.0
   H+ + Malonyl-acyl-carrierprotein- + 10-methyl-dodecanoyl-ACP → CO2 + ACP + 12-methyl-3-oxo-tetra-decanoyl-ACP  (cytosol)
   Genes: (peg.1319 and peg.1444) or (peg.1440 and peg.1444)

363. 12-methyl-3-oxo-tetra-decanoyl-ACP:NADP+ oxidoreductase (rxn05376), EC 1.1.1.0
   NADPH + H+ + 12-methyl-3-oxo-tetra-decanoyl-ACP ⇌ NADP + 12-methyl-3-hydroxy-tetra-decanoyl-ACP  (cytosol)
   Genes: (peg.1442) or (peg.2417)

364. 12-methyl-3-hydroxy-tetra-decanoyl-ACP hydro-lyase (rxn05377), EC 4.2.1.0
   12-methyl-3-hydroxy-tetra-decanoyl-ACP ⇌ H2O + 12-methyl-trans-tetra-dec-2-enoyl-ACP  (cytosol)
   Genes: peg.1236

365. 12-methyl-trans-tetra-dec-2-enoyl-ACP:NADP+ oxidoreductase (A-specific) (rxn05378), EC 1.3.1.0
   NADPH + H+ + 12-methyl-trans-tetra-dec-2-enoyl-ACP → NADP + 12-methyl-tetra-decanoyl-ACP  (cytosol)
   Genes: GAPFILLING

366. 12-methyl-tetra-decanoyl-ACP:malonyl-[acyl-carrier-protein] C-acyltransferase (decarboxylating) (rxn05379), EC 2.3.1.0
   H+ + Malonyl-acyl-carrierprotein- + 12-methyl-tetra-decanoyl-ACP → CO2 + ACP + 14-methyl-3-oxo-hexa-decanoyl-ACP  (cytosol)
   Genes: (peg.1319 and peg.1444) or (peg.1440 and peg.1444)

367. 14-methyl-3-oxo-hexa-decanoyl-ACP:NADP+ oxidoreductase (rxn05380), EC 1.1.1.0
   NADPH + H+ + 14-methyl-3-oxo-hexa-decanoyl-ACP ⇌ NADP + 14-methyl-3-hydroxy-hexa-decanoyl-ACP  (cytosol)
   Genes: (peg.1442) or (peg.2417)

368. 14-methyl-3-hydroxy-hexa-decanoyl-ACP hydro-lyase (rxn05381), EC 4.2.1.0
   14-methyl-3-hydroxy-hexa-decanoyl-ACP ⇌ H2O + 14-methyl-trans-hexa-dec-2-enoyl-ACP  (cytosol)
   Genes: peg.1236

369. 14-methyl-trans-hexa-dec-2-enoyl-ACP:NADP+ oxidoreductase (A-specific) (rxn05382), EC 1.3.1.0
   NADPH + H+ + 14-methyl-trans-hexa-dec-2-enoyl-ACP → NADP + 14-methyl-hexa-decanoyl-ACP  (cytosol)
   Genes: GAPFILLING

370. 5-methyl-3-oxo-hexanoyl-ACP:NADP+ oxidoreductase (rxn05385), EC 1.1.1.0
   NADPH + H+ + 5-methyl-3-oxo-hexanoyl-ACP ⇌ NADP + 5-methyl-3-hydroxy-hexanoyl-ACP  (cytosol)
   Genes: (peg.1442) or (peg.2417)

371. 5-methyl-3-hydroxy-hexanoyl-ACP hydro-lyase (rxn05386), EC 4.2.1.0
   5-methyl-3-hydroxy-hexanoyl-ACP ⇌ H2O + 5-methyl-trans-hex-2-enoyl-ACP  (cytosol)
   Genes: peg.1236

372. 5-methyl-trans-hex-2-enoyl-ACP:NAD+ oxidoreductase (A-specific) (rxn05439), EC 1.3.1.0
   NADH + H+ + 5-methyl-trans-hex-2-enoyl-ACP → NAD + 5-methyl-hexanoyl-ACP  (cytosol)
   Genes: GAPFILLING

373. 5-methyl-hexanoyl-ACP:malonyl-[acyl-carrier-protein] C-acyltransferase (decarboxylating) (rxn05388), EC 2.3.1.0
   H+ + Malonyl-acyl-carrierprotein- + 5-methyl-hexanoyl-ACP → CO2 + ACP + 7-methyl-3-oxo-octanoyl-ACP  (cytosol)
   Genes: (peg.1319 and peg.1444) or (peg.1440 and peg.1444)

374. 7-methyl-3-oxo-octanoyl-ACP:NADP+ oxidoreductase (rxn05389), EC 1.1.1.0
   NADPH + H+ + 7-methyl-3-oxo-octanoyl-ACP ⇌ NADP + 7-methyl-3-hydroxy-octanoyl-ACP  (cytosol)
   Genes: (peg.1442) or (peg.2417)

375. 7-methyl-3-hydroxy-octanoyl-ACP hydro-lyase (rxn05390), EC 4.2.1.0
   7-methyl-3-hydroxy-octanoyl-ACP ⇌ H2O + 7-methyl-trans-oct-2-enoyl-ACP  (cytosol)
   Genes: peg.1236

376. 7-methyl-trans-oct-2-enoyl-ACP:NADP+ oxidoreductase (A-specific) (rxn05391), EC 1.3.1.0
   NADPH + H+ + 7-methyl-trans-oct-2-enoyl-ACP → NADP + 7-methyl-octanoyl-ACP  (cytosol)
   Genes: GAPFILLING

377. 7-methyl-octanoyl-ACP:malonyl-[acyl-carrier-protein] C-acyltransferase (decarboxylating) (rxn05392), EC 2.3.1.0
   H+ + Malonyl-acyl-carrierprotein- + 7-methyl-octanoyl-ACP → CO2 + ACP + 9-methyl-3-oxo-decanoyl-ACP  (cytosol)
   Genes: (peg.1319 and peg.1444) or (peg.1440 and peg.1444)

378. 9-methyl-3-oxo-decanoyl-ACP:NADP+ oxidoreductase (rxn05393), EC 1.1.1.0
   NADPH + H+ + 9-methyl-3-oxo-decanoyl-ACP ⇌ NADP + 9-methyl-3-hydroxy-decanoyl-ACP  (cytosol)
   Genes: (peg.1442) or (peg.2417)

379. 9-methyl-3-hydroxy-decanoyl-ACP hydro-lyase (rxn05394), EC 4.2.1.0
   9-methyl-3-hydroxy-decanoyl-ACP ⇌ H2O + 9-methyl-trans-dec-2-enoyl-ACP  (cytosol)
   Genes: peg.1236

380. 9-methyl-trans-dec-2-enoyl-ACP:NADP+ oxidoreductase (A-specific) (rxn05395), EC 1.3.1.0
   NADPH + H+ + 9-methyl-trans-dec-2-enoyl-ACP → NADP + 9-methyl-decanoyl-ACP  (cytosol)
   Genes: GAPFILLING

381. 9-methyl-decanoyl-ACP:malonyl-[acyl-carrier-protein] C-acyltransferase (decarboxylating) (rxn05396), EC 2.3.1.0
   H+ + Malonyl-acyl-carrierprotein- + 9-methyl-decanoyl-ACP → CO2 + ACP + 11-methyl-3-oxo-dodecanoyl-ACP  (cytosol)
   Genes: (peg.1319 and peg.1444) or (peg.1440 and peg.1444)

382. 11-methyl-3-oxo-dodecanoyl-ACP:NADP+ oxidoreductase (rxn05397), EC 1.1.1.0
   NADPH + H+ + 11-methyl-3-oxo-dodecanoyl-ACP ⇌ NADP + 11-methyl-3-hydroxy-dodecanoyl-ACP  (cytosol)
   Genes: (peg.1442) or (peg.2417)

383. 11-methyl-3-hydroxy-dodecanoyl-ACP hydro-lyase (rxn05398), EC 4.2.1.0
   11-methyl-3-hydroxy-dodecanoyl-ACP ⇌ H2O + 11-methyl-trans-dodec-2-enoyl-ACP  (cytosol)
   Genes: peg.1236

384. 11-methyl-trans-dodec-2-enoyl-ACP:NADP+ oxidoreductase (A-specific) (rxn05399), EC 1.3.1.0
   NADPH + H+ + 11-methyl-trans-dodec-2-enoyl-ACP → NADP + 11-methyl-dodecanoyl-ACP  (cytosol)
   Genes: GAPFILLING

385. 11-methyl-dodecanoyl-ACP:malonyl-[acyl-carrier-protein] C-acyltransferase (decarboxylating) (rxn05400), EC 2.3.1.0
   H+ + Malonyl-acyl-carrierprotein- + 11-methyl-dodecanoyl-ACP → CO2 + ACP + 13-methyl-3-oxo-tetra-decanoyl-ACP  (cytosol)
   Genes: (peg.1319 and peg.1444) or (peg.1440 and peg.1444)

386. 13-methyl-3-oxo-tetra-decanoyl-ACP:NADP+ oxidoreductase (rxn05401), EC 1.1.1.0
   NADPH + H+ + 13-methyl-3-oxo-tetra-decanoyl-ACP ⇌ NADP + 13-methyl-3-hydroxy-tetra-decanoyl-ACP  (cytosol)
   Genes: (peg.1442) or (peg.2417)

387. 13-methyl-3-hydroxy-tetra-decanoyl-ACP hydro-lyase (rxn05402), EC 4.2.1.0
   13-methyl-3-hydroxy-tetra-decanoyl-ACP ⇌ H2O + 13-methyl-trans-tetra-dec-2-enoyl-ACP  (cytosol)
   Genes: peg.1236

388. 13-methyl-trans-tetra-dec-2-enoyl-ACP:NADP+ oxidoreductase (A-specific) (rxn05403), EC 1.3.1.0
   NADPH + H+ + 13-methyl-trans-tetra-dec-2-enoyl-ACP → NADP + 13-methyl-tetra-decanoyl-ACP  (cytosol)
   Genes: GAPFILLING

389. 13-methyl-tetra-decanoyl-ACP:malonyl-[acyl-carrier-protein] C-acyltransferase (decarboxylating) (rxn05404), EC 2.3.1.0
   H+ + Malonyl-acyl-carrierprotein- + 13-methyl-tetra-decanoyl-ACP → CO2 + ACP + 15-methyl-3-oxo-hexa-decanoyl-ACP  (cytosol)
   Genes: (peg.1319 and peg.1444) or (peg.1440 and peg.1444)

390. 15-methyl-3-oxo-hexa-decanoyl-ACP:NADP+ oxidoreductase (rxn05405), EC 1.1.1.0
   NADPH + H+ + 15-methyl-3-oxo-hexa-decanoyl-ACP ⇌ NADP + 15-methyl-3-hydroxy-hexa-decanoyl-ACP  (cytosol)
   Genes: (peg.1442) or (peg.2417)

391. 15-methyl-3-hydroxy-hexa-decanoyl-ACP hydro-lyase (rxn05406), EC 4.2.1.0
   15-methyl-3-hydroxy-hexa-decanoyl-ACP ⇌ H2O + 15-methyl-trans-hexa-dec-2-enoyl-ACP  (cytosol)
   Genes: peg.1236

392. 15-methyl-trans-hexa-dec-2-enoyl-ACP:NADP+ oxidoreductase (A-specific) (rxn05407), EC 1.3.1.0
   NADPH + H+ + 15-methyl-trans-hexa-dec-2-enoyl-ACP → NADP + 15-methyl-hexa-decanoyl-ACP  (cytosol)
   Genes: GAPFILLING

393. 4-methyl-3-oxo-pentanoyl-ACP:NADP+ oxidoreductase (rxn05410), EC 1.1.1.0
   NADPH + H+ + 4-methyl-3-oxo-pentanoyl-ACP ⇌ NADP + 4-methyl-3-hydroxy-pentanoyl-ACP  (cytosol)
   Genes: (peg.1442) or (peg.2417)

394. 4-methyl-3-hydroxy-pentanoyl-ACP hydro-lyase (rxn05411), EC 4.2.1.0
   4-methyl-3-hydroxy-pentanoyl-ACP ⇌ H2O + 4-methyl-trans-pent-2-enoyl-ACP  (cytosol)
   Genes: peg.1236

395. Ammonia transport via diffusion (rxn05466)
   NH3 [extracellular] ⇌ NH3 [cytosol]
   Genes: peg.2985

396. Heme O synthase (rxn08707), EC 2.5.1.-
   H2O + Heme + Farnesyldiphosphate ⇌ PPi + hemeO  (cytosol)
   Genes: (peg.3503) or (peg.3567)

397. Dipeptide transport via ABC system (met-ala) (rxn05536), EC 3.A.1.5.-
   H2O [cytosol] + ATP [cytosol] + met-L-ala-L [extracellular] → ADP [cytosol] + Phosphate [cytosol] + H+ [cytosol] + met-L-ala-L [cytosol]
   Genes: peg.1370 and peg.1371

398. Dipeptide transport via ABC system (ala-leu) (rxn05544), EC 3.6.3.23, 3.A.1.5.-
   H2O [cytosol] + ATP [cytosol] + Ala-Leu [extracellular] → ADP [cytosol] + Phosphate [cytosol] + H+ [cytosol] + Ala-Leu [cytosol]
   Genes: peg.1370 and peg.1371

399. magnesium transport in/out via permease (no H+) (rxn05616), EC 1.A.35.-.-
   Mg_Mg [extracellular] → Mg_Mg [cytosol]
   Genes: (peg.2070) or (peg.2708) or (peg.642)

400. 2,3-Dihydroxy-3-methylbutanoate:NADP+ oxidoreductase (isomerizing) (rxn02186), EC 1.1.1.86
   NADPH + H+ + ALCTT ⇌ NADP + 2,3-Dihydroxy-isovalerate  (cytosol)
   Genes: peg.3339

401. Gly-Cys ABC transporters (rxn12848), EC 3.A.1.5.-
   H2O [cytosol] + ATP [cytosol] + Gly-Cys [extracellular] → ADP [cytosol] + Phosphate [cytosol] + Gly-Cys [cytosol]
   Genes: peg.1370 and peg.1371

402. NAD(P) transhydrogenase (rxn10125), EC 1.6.1.1
   NADH [cytosol] + NADP [cytosol] + 2 H+ [extracellular] ⇌ NAD [cytosol] + NADPH [cytosol] + 2 H+ [cytosol]
   Genes: peg.2823 and peg.2824

403. choline transport via proton symport (rxn09692)
   H+ [extracellular] + Choline [extracellular] → H+ [cytosol] + Choline [cytosol]
   Genes: peg.1315

404. iron (III) dicitrate transport via ABC system (rxn05557)
   H2O [cytosol] + ATP [cytosol] + 2 Citrate [extracellular] + fe3 [extracellular] → ADP [cytosol] + Phosphate [cytosol] + H+ [cytosol] + 2 Citrate [cytosol] + fe3 [cytosol]
   Genes: peg.2730

405. Fe(II):oxygen oxidoreductase (rxn00056), EC 1.16.3.1
   O2 + 4 H+ + 4 Fe2+ ⇌ 2 H2O + 4 fe3  (cytosol)
   Genes: peg.2662

406. Hypoxanthine ion-coupled transport (rxn05201)
   H+ [extracellular] + HYXN [extracellular] ⇌ H+ [cytosol] + HYXN [cytosol]
   Genes: (peg.2595) or (peg.2741)

407. 2',3'-Cyclic GMP 3'-nucleotidohydrolase (rxn03483), EC 3.1.4.16
   H2O + 2',3'-Cyclic GMP → Gp  (cytosol)
   Genes: peg.1471

408. NCAIR synthetase and NCAIR mutase (rxn05229)
   ATP + H2CO3 + AIR → ADP + Phosphate + H+ + 5'-Phosphoribosyl-4-carboxy-5-aminoimidazole  (cytosol)
   Genes: peg.940 and peg.941

409. ATP synthase (four protons for one ATP) (rxn10042), EC 3.6.3.14, 7.1.2.2
   ADP [cytosol] + Phosphate [cytosol] + 4 H+ [extracellular] ⇌ H2O [cytosol] + ATP [cytosol] + 3 H+ [cytosol]
   Genes: peg.3655 and peg.3656 and peg.3657 and peg.3658 and peg.3659 and peg.3660 and peg.3661 and peg.3662

410. Vitamin ABC transport (rxn05187)
   H2O [cytosol] + ATP [cytosol] + Vitamin B12 [extracellular] → ADP [cytosol] + Phosphate [cytosol] + H+ [cytosol] + Vitamin B12 [cytosol]
   Genes: peg.2720

411. Imidazole acetaldehyde:NAD+ oxidoreductase (rxn02853), EC 1.2.1.3
   H2O + NAD + Imidazole acetaldehyde ⇌ NADH + 2 H+ + 4-Imidazoleacetate  (cytosol)
   Genes: (peg.2746) or (peg.319)

412. SERt2 (rxn05307), EC 2.A.42.-.-
   L-Serine [extracellular] + H+ [extracellular] ⇌ L-Serine [cytosol] + H+ [cytosol]
   Genes: peg.778

413. rxn05126, EC 1.2.1.-
   H2O + NAD + gamma-glutamyl-gamma-butyraldehyde ⇌ NADH + 2 H+ + gamma-Glutamyl-GABA  (cytosol)
   Genes: peg.978

414. gamma-glutamyl-gamma aminobutyric acid dehydrogenase (rxn05127), EC 1.2.1.-
   H2O + NADP + gamma-glutamyl-gamma-butyraldehyde ⇌ NADPH + 2 H+ + gamma-Glutamyl-GABA  (cytosol)
   Genes: peg.978

415. INSt2r (rxn05316)
   H+ [extracellular] + Inosine [extracellular] ⇌ H+ [cytosol] + Inosine [cytosol]
   Genes: (peg.2607) or (peg.3218)

416. Potassium ABC transporter (rxn10168), EC 3.6.3.10, 3.6.3.12, 7.2.2.d
   H2O [cytosol] + ATP [cytosol] + K+ [extracellular] → ADP [cytosol] + Phosphate [cytosol] + H+ [cytosol] + K+ [cytosol]
   Genes: peg.2838 and peg.2839 and peg.2840

417. Orthophosphate-ABC transport (rxn05145), EC 3.6.3.27, 3.A.1.7.-, 7.3.2.1
   H2O [cytosol] + ATP [cytosol] + Phosphate [extracellular] ⇌ ADP [cytosol] + 2 Phosphate [cytosol] + H+ [cytosol]
   Genes: peg.1176 and peg.1307 and peg.1308 and peg.1309

418. iron (II) transport via ABC system (rxn05555)
   H2O [cytosol] + ATP [cytosol] + Fe2+ [extracellular] → ADP [cytosol] + Phosphate [cytosol] + H+ [cytosol] + Fe2+ [cytosol]
   Genes: peg.1353

419. (S)-3-Hydroxytetradecanoyl-CoA hydro-lyase (rxn03241), EC 4.2.1.17
   (S)-3-Hydroxytetradecanoyl-CoA ⇌ H2O + (2E)-Tetradecenoyl-CoA  (cytosol)
   Genes: (peg.13) or (peg.2261) or (peg.3046) or (peg.691)

420. arsenite transporter via uniport (rxn05507)
   Arsenite [cytosol] ⇌ Arsenite [extracellular]
   Genes: (peg.1096) or (peg.3537)

421. UDPglucose pyrophosphohydrolase (rxn00212), EC 3.6.1.8
   H2O + UDP-glucose → Glucose-1-phosphate + UMP  (cytosol)
   Genes: peg.2120

422. cpd00155 phosphorylase (rxn05740)
   Phosphate + H+ + Glycogen ⇌ Glucose-1-phosphate + glycogen(n-1)  (cytosol)
   Genes: peg.1128

423. glycogen synthase (ADPGlc) (rxn08615), EC 2.4.1.21
   ADPglucose + glycogen(n-1) ⇌ ADP + Glycogen  (cytosol)
   Genes: peg.1130

424. 4-methyl-pentanoyl-ACP:malonyl-[acyl-carrier-protein] C-acyltransferase (decarboxylating) (rxn05413), EC 2.3.1.0
   H+ + Malonyl-acyl-carrierprotein- + 4-methyl-pentanoyl-ACP → CO2 + ACP + 6-methyl-3-oxo-heptanoyl-ACP  (cytosol)
   Genes: (peg.1319 and peg.1444) or (peg.1440 and peg.1444)

425. 6-methyl-3-oxo-heptanoyl-ACP:NADP+ oxidoreductase (rxn05414), EC 1.1.1.0
   NADPH + H+ + 6-methyl-3-oxo-heptanoyl-ACP ⇌ NADP + 6-methyl-3-hydroxy-heptanoyl-ACP  (cytosol)
   Genes: (peg.1442) or (peg.2417)

426. 6-methyl-3-hydroxy-heptanoyl-ACP hydro-lyase (rxn05415), EC 4.2.1.0
   6-methyl-3-hydroxy-heptanoyl-ACP ⇌ H2O + 6-methyl-trans-hept-2-enoyl-ACP  (cytosol)
   Genes: peg.1236

427. Gly-Try ABC transporters (rxn12851), EC 3.A.1.5.-
   H2O [cytosol] + ATP [cytosol] + Gly-Tyr [extracellular] → ADP [cytosol] + Phosphate [cytosol] + Gly-Tyr [cytosol]
   Genes: peg.1370 and peg.1371

428. Sulfate-ABC transport (rxn05153), EC 3.6.3.25
   H2O [cytosol] + ATP [cytosol] + Sulfate [extracellular] → ADP [cytosol] + Phosphate [cytosol] + Sulfate [cytosol] + H+ [cytosol]
   Genes: (peg.2172) or (peg.660 and peg.661 and peg.662) or (peg.909 and peg.910 and peg.911 and peg.912)

429. sulfate transport in via proton symport (rxn05651), EC 2.A.53.-.-
   Sulfate [extracellular] + H+ [extracellular] ⇌ Sulfate [cytosol] + H+ [cytosol]
   Genes: (peg.1105) or (peg.166) or (peg.1825)

430. Sulfate adenyltransferase (rxn09240), EC 2.7.7.4
   H2O + ATP + GTP + Sulfate ⇌ Phosphate + PPi + GDP + APS  (cytosol)
   Genes: peg.2801 and peg.2802

431. Cytidine ion-coupled transport (rxn05198)
   H+ [extracellular] + Cytidine [extracellular] ⇌ H+ [cytosol] + Cytidine [cytosol]
   Genes: (peg.2607) or (peg.3218)

432. GTP:cytidine 5'-phosphotransferase (rxn00369), EC 2.7.1.48
   GTP + Cytidine ⇌ GDP + CMP  (cytosol)
   Genes: peg.2030

433. UTP:cytidine 5'-phosphotransferase (rxn00368), EC 2.7.1.48
   UTP + Cytidine ⇌ UDP + CMP  (cytosol)
   Genes: peg.2030

434. ATP:cytidine 5'-phosphotransferase (rxn00365), EC 2.7.1.48
   ATP + Cytidine ⇌ ADP + CMP  (cytosol)
   Genes: peg.2030

435. LYSt3r (rxn05305)
   L-Lysine [cytosol] + H+ [extracellular] ⇌ L-Lysine [extracellular] + H+ [cytosol]
   Genes: (peg.1303) or (peg.1521) or (peg.1551) or (peg.1951)

436. FACOAL140(ISO) (rxn05247), EC 6.2.1.3
   ATP + CoA + H+ + fa1 → PPi + AMP + fa1coa  (cytosol)
   Genes: (peg.1321) or (peg.1531) or (peg.1608) or (peg.2416) or (peg.3358) or (peg.61) or (peg.877)

437. deoxyguanosine transport in via proton symport (rxn09688)
   H+ [extracellular] + Deoxyguanosine [extracellular] ⇌ H+ [cytosol] + Deoxyguanosine [cytosol]
   Genes: (peg.2607) or (peg.3218)

438. 2-oxoglutarate transport in via proton symport (rxn05493), EC 2.A.1.6.-
   2-Oxoglutarate [extracellular] + H+ [extracellular] ⇌ 2-Oxoglutarate [cytosol] + H+ [cytosol]
   Genes: peg.304

439. 3-Phospho-D-glyceroyl phosphate phosphohydrolase (rxn01103), EC 3.6.1.7
   H2O + 1,3-Bisphospho-D-glycerate → Phosphate + 2 H+ + 3-Phosphoglycerate  (cytosol)
   Genes: peg.1977

440. NADH dehydrogenase (ubiquinone-8 ) (rxn08975), EC 1.6.5.2, 1.6.5.3, 1.6.5.9
   NADH + H+ + Ubiquinone-8 → NAD + Ubiquinol-8  (cytosol)
   Genes: (peg.1120) or (peg.966)

441. Dipeptide transport via ABC system (gly-glu) (rxn05534)
   H2O [cytosol] + ATP [cytosol] + gly-glu-L [extracellular] → ADP [cytosol] + Phosphate [cytosol] + H+ [cytosol] + gly-glu-L [cytosol]
   Genes: peg.1370 and peg.1371

442. Spermidine-ABC transport (rxn05175), EC 3.6.3.31
   H2O [cytosol] + ATP [cytosol] + Spermidine [extracellular] → ADP [cytosol] + Phosphate [cytosol] + H+ [cytosol] + Spermidine [cytosol]
   Genes: peg.985 and peg.986 and peg.987 and peg.988

443. formate transport in via proton symport (rxn05559)
   Formate [extracellular] + H+ [extracellular] ⇌ Formate [cytosol] + H+ [cytosol]
   Genes: peg.2181

444. Formate:NAD+ oxidoreductase (rxn00371), EC 1.2.1.2
   NAD + Formate → NADH + CO2  (cytosol)
   Genes: peg.300

445. butanoate transport in via proton symport (rxn05683)
   H+ [extracellular] + Butyrate [extracellular] ⇌ H+ [cytosol] + Butyrate [cytosol]
   Genes: peg.1084

446. molybdate transport via ABC system (rxn05619), EC 3.6.3.29, 3.A.1.8.-
   H2O [cytosol] + ATP [cytosol] + Molybdate [extracellular] → ADP [cytosol] + Phosphate [cytosol] + H+ [cytosol] + Molybdate [cytosol]
   Genes: peg.346 and peg.347 and peg.348

447. Glutathione:hydrogen-peroxide oxidoreductase (rxn00205), EC 1.11.1.9
   H2O2 + 2 GSH → 2 H2O + Oxidized glutathione  (cytosol)
   Genes: peg.2474

448. glutathione:NADP+ oxidoreductase (rxn00086), EC 1.8.1.7
   NADP + 2 GSH ⇌ NADPH + H+ + Oxidized glutathione  (cytosol)
   Genes: peg.82